EMBL GEMs Oceanobacillus picturae S1: genome-scale metabolic model of Oceanobacillus picturae S1
Built automatically with CarveMe from the RefSeq genome (Machado et al. 2018, PMID 30192979).

The model has 1443 reactions, 1041 metabolites and 739 genes. Metabolites by compartment: cytosol 693, extracellular space 182, periplasm 166.
The model file names no subsystems; reactions are grouped by the subsystem or pathway that their identifiers have in BiGG, VMH, KEGG or MetaCyc, so a group may be only a fragment of its pathway.

Subsystems (reactions, genes):
- Exchange and demand reactions: 180, 0
- Cell Envelope Biosynthesis: 101, 37
- Nucleotide Salvage Pathway: 97, 52
- Transport, Inner Membrane: 89, 50
- Glycerophospholipid metabolism: 87, 11
- Transport: 83, 94
- Alternate Carbon Metabolism: 74, 65
- Transport, Outer Membrane Porin: 73, 4
- Cofactor and Prosthetic Group Biosynthesis: 71, 74
- Membrane Lipid Metabolism: 48, 19
- Transport, extracellular: 45, 32
- Arginine and proline metabolism: 26, 28
- Amino acids and related molecules: 20, 18
- Inorganic Ion Transport and Metabolism: 20, 10
- Valine, leucine, and isoleucine metabolism: 19, 14
- Purine and Pyrimidine Biosynthesis: 19, 20
- Tyrosine, Tryptophan, and Phenylalanine Metabolism: 19, 19
- Transport, Outer Membrane: 18, 3
- Glycolysis / Gluconeogenesis: 18, 24
- Methionine Metabolism: 16, 10
- Reactions with no subsystem: 16, 16
- Murein Recycling: 15, 7
- Threonine and Lysine Metabolism: 13, 13
- Cysteine Metabolism: 12, 13
- Carbohydrates and related molecules: 11, 11
- Oxidative Phosphorylation: 11, 15
- Citric Acid Cycle: 10, 14
- Pentose phosphate pathway: 10, 11
- Murein Biosynthesis: 10, 6
- Nucleotides and nucleic acids: 9, 7
- Glycine and Serine Metabolism: 9, 10
- Histidine metabolism: 9, 10
- Pyruvate metabolism: 8, 7
- Folate Metabolism: 8, 9
- Nitrogen metabolism: 7, 2
- Valine, leucine and isoleucine degradation: 7, 8
- 4 hydroxyphenylacetate catabolism: 6, 2
- Lipids: 6, 7
- Butanoate metabolism: 6, 6
- Sterol Biosynthesis: 6, 3
- Vitamins and Cofactor Biosynthesis: 5, 3
- Alanine and Aspartate Metabolism: 5, 6
- Glutamate metabolism: 5, 6
- Anaplerotic Reactions: 5, 5
- NAD Metabolism: 5, 4
- Purine metabolism: 4, 3
- Methylglyoxal Metabolism: 4, 10
- Pyrimidine metabolism: 4, 3
- Phosphate and sulfur: 4, 1
- Glyoxylate and dicarboxylate metabolism: 4, 5
- Lipopolysaccharide Biosynthesis / Recycling: 4, 0
- Fatty Acid Degradation: 3, 8
- Nucleotide Metabolism: 3, 3
- TCA cycle: 3, 4
- Amino Acid Metabolism: 3, 3
- Glycerolipid metabolism: 3, 7
- Aromatic Compound degradation: 3, 2
- Membrane bioenergetics: 3, 2
- Fatty acid activation: 3, 3
- Glyoxylate Metabolism: 3, 2
- 1 2 Propanediol Catabolism: 2, 0
- Tyrosine metabolism: 2, 1
- Propanoate metabolism: 2, 5
- Sulfur metabolism: 2, 1
- Secondary transporters: 2, 0
- Folate biosynthesis: 2, 2
- Riboflavin metabolism: 2, 3
- Polyprenyl Metabolism: 2, 2
- Fructose and mannose metabolism: 2, 5
- Galactose metabolism: 2, 2
- Central Metabolism: 2, 3
- Biomass and maintenance functions: 2, 3
- Ubiquinone and other terpenoid-quinone biosynthesis: 1, 1
- Urea cycle and metabolism of amino groups: 1, 1
- Alternate Carbon, Butanediol Metabolism: 1, 7
- Pyruvate Met: 1, 1
- Nucleotides: 1, 1
- Purine metabolism (De novo): 1, 2
- Stickland Reaction: 1, 1
- Redox Metabolism: 1, 1
- Starch metabolism: 1, 1
- Phenylalanine, tyrosine and tryptophan biosynthesis: 1, 2
- ATP-driven transport: 1, 3
- Cellulose Metabolism: 1, 1
- Alternate Carbon and Nitrogen source, Amines and Polyamines Metabolism: 1, 1
- Other Amino Acid Metabolism: 1, 1
- Energy Metabolism: 1, 0
- Glycolysis: 1, 0
- Glycine, serine and threonine metabolism: 1, 2
- One carbon pool by folate: 1, 2
- Glycogen Metabolism: 1, 1
- Terpenoid backbone biosynthesis: 1, 1
- Channel-type facilitator: 1, 6
- Inositol phosphate metabolism: 1, 0
- Wood Ljungadhl Pathway: 1, 0
- Putative Transporters: 1, 1
- Alternate Carbon source: 1, 0
- Alanine, aspartate and glutamate metabolism: 1, 1
- SUCC transport: 1, 1
- Cofactor and Prosthetic Group Metabolism: 1, 4
- Thiamine metabolism: 1, 1
- Tryptophan metabolism: 1, 1
- Aminosugar metabolism: 1, 2

Biomass reaction Biomass reaction: 0.000215957 10-Formyltetrahydrofolate + 0.497466 L-Alanine + 0.000215957 S-Adenosyl-L-methionine + 0.286451 L-Arginine + 0.233442 L-Asparagine + 0.233442 L-Aspartate + 52.4155 ATP + 0.00504062 Calcium + 0.00504062 Chloride + 0.000557809 Coenzyme A + 9.68419e-05 Co2+ + 0.129292 CTP + 0.000686609 Cu2+ + 0.0886878 L-Cysteine + 0.0253397 DATP + 0.0261638 DCTP + 0.0261638 DGTP + 0.0253397 DTTP + 0.000215957 Flavin adenine dinucleotide oxidized + 0.00650293 Fe2+ + 0.00756142 Fe3+ + 0.254849 L-Glutamine + 0.254849 L-Glutamate + 0.59329 Glycine + 0.208303 GTP + 47.0666 H2O + 0.0917461 L-Histidine + 0.281354 L-Isoleucine + 0.189029 Potassium + 0.436303 L-Leucine + 0.332324 L-Lysine + 0.148832 L-Methionine + 0.00840103 Magnesium + 0.000215957 5,10-Methylenetetrahydrofolate + 0.000669178 Mn2+ + 9.68419e-05 Menaquinol 8 + 0.00177318 Nicotinamide adenine dinucleotide + 0.000432883 Nicotinamide adenine dinucleotide phosphate + 0.179414 L-Phenylalanine + 0.214074 L-Proline + 0.000215957 Pyridoxal 5'-phosphate + 0.000215957 Riboflavin + 0.208977 L-Serine + 0.004201 Sulfate + 0.000215957 5,6,7,8-Tetrahydrofolate + 0.000215957 Thiamine diphosphate + 0.245675 L-Threonine + 0.0550478 L-Tryptophan + 0.133541 L-Tyrosine + 0.0968419 Undecaprenyl-diphospho-N-acetylmuramoyl-(N-acetylglucosamine)-L-ala-D-glu-meso-2,6-diaminopimeloyl-D-ala-D-ala + 0.139553 UTP + 0.409798 L-Valine + 0.000330231 Zinc => 52.2462 ADP + 52.2462 H+ + 52.242 Phosphate + 0.749462 Diphosphate